One subsystem of MYb535 (Mvgnu/glyclact), a genome-scale metabolic model of an organism or community that the file does not name: 338 reactions and 280 genes (part 3 of 3).
The model file names no subsystems; reactions are grouped by the subsystem or pathway that their identifiers have in BiGG, VMH, KEGG or MetaCyc, so a group may be only a fragment of its pathway.

228. Phosphatidylglycerol transport via ABC system (n-C14:1, periplasm)
   ATP [cytosol] + H2O [cytosol] + Phosphatidylglycerol (ditetradec-7-enoyl, n-C14:1) [cytosol] => ADP [cytosol] + H+ [cytosol] + Phosphatidylglycerol (ditetradec-7-enoyl, n-C14:1) [periplasm] + Phosphate [cytosol]
   Genes: OHGILKNJ_02423 or OHGILKNJ_02912

229. Phosphatidylglycerol transport via ABC system (n-C16:0, periplasm)
   ATP [cytosol] + H2O [cytosol] + Phosphatidylglycerol (dihexadecanoyl, n-C16:0) [cytosol] => ADP [cytosol] + H+ [cytosol] + Phosphatidylglycerol (dihexadecanoyl, n-C16:0) [periplasm] + Phosphate [cytosol]
   Genes: OHGILKNJ_02423 or OHGILKNJ_02912

230. Phosphatidylglycerol transport via ABC system (n-C16:1, periplasm)
   ATP [cytosol] + H2O [cytosol] + Phosphatidylglycerol (dihexadec-9-enoyl, n-C16:1) [cytosol] => ADP [cytosol] + H+ [cytosol] + Phosphatidylglycerol (dihexadec-9-enoyl, n-C16:1) [periplasm] + Phosphate [cytosol]
   Genes: OHGILKNJ_02423 or OHGILKNJ_02912

231. Phosphatidylglycerol transport via ABC system (n-C18:0, periplasm)
   ATP [cytosol] + H2O [cytosol] + Phosphatidylglycerol (dioctadecanoyl, n-C18:0) [cytosol] => ADP [cytosol] + H+ [cytosol] + Phosphatidylglycerol (dioctadecanoyl, n-C18:0) [periplasm] + Phosphate [cytosol]
   Genes: OHGILKNJ_02423 or OHGILKNJ_02912

232. Phosphatidylglycerol transport via ABC system (n-C18:1, periplasm)
   ATP [cytosol] + H2O [cytosol] + Phosphatidylglycerol (dioctadec-11-enoyl, n-C18:1) [cytosol] => ADP [cytosol] + H+ [cytosol] + Phosphatidylglycerol (dioctadec-11-enoyl, n-C18:1) [periplasm] + Phosphate [cytosol]
   Genes: OHGILKNJ_02423 or OHGILKNJ_02912

233. Phosphatidylglycerophosphate transport via ABC system (n-C12:0, periplasm)
   ATP [cytosol] + H2O [cytosol] + Phosphatidylglycerophosphate (didodecanoyl, n-C12:0) [cytosol] => ADP [cytosol] + H+ [cytosol] + Phosphatidylglycerophosphate (didodecanoyl, n-C12:0) [periplasm] + Phosphate [cytosol]
   Genes: OHGILKNJ_02423 or OHGILKNJ_02912

234. Phosphatidylglycerophosphate transport via ABC system (n-C14:0, periplasm)
   ATP [cytosol] + H2O [cytosol] + Phosphatidylglycerophosphate (ditetradecanoyl, n-C14:0) [cytosol] => ADP [cytosol] + H+ [cytosol] + Phosphatidylglycerophosphate (ditetradecanoyl, n-C14:0) [periplasm] + Phosphate [cytosol]
   Genes: OHGILKNJ_02423 or OHGILKNJ_02912

235. Phosphatidylglycerophosphate transport via ABC system (n-C14:1, periplasm)
   ATP [cytosol] + H2O [cytosol] + Phosphatidylglycerophosphate (ditetradec-7-enoyl, n-C14:1) [cytosol] => ADP [cytosol] + H+ [cytosol] + Phosphatidylglycerophosphate (ditetradec-7-enoyl, n-C14:1) [periplasm] + Phosphate [cytosol]
   Genes: OHGILKNJ_02423 or OHGILKNJ_02912

236. Phosphatidylglycerophosphate transport via ABC system (n-C16:0, periplasm)
   ATP [cytosol] + H2O [cytosol] + Phosphatidylglycerophosphate (dihexadecanoyl, n-C16:0) [cytosol] => ADP [cytosol] + H+ [cytosol] + Phosphatidylglycerophosphate (dihexadecanoyl, n-C16:0) [periplasm] + Phosphate [cytosol]
   Genes: OHGILKNJ_02423 or OHGILKNJ_02912

237. Phosphatidylglycerophosphate transport via ABC system (n-C16:1, periplasm)
   ATP [cytosol] + H2O [cytosol] + Phosphatidylglycerophosphate (dihexadec-9-enoyl, n-C16:1) [cytosol] => ADP [cytosol] + H+ [cytosol] + Phosphatidylglycerophosphate (dihexadec-9-enoyl, n-C16:1) [periplasm] + Phosphate [cytosol]
   Genes: OHGILKNJ_02423 or OHGILKNJ_02912

238. Phosphatidylglycerophosphate transport via ABC system (n-C18:0, periplasm)
   ATP [cytosol] + H2O [cytosol] + Phosphatidylglycerophosphate (dioctadecanoyl, n-C18:0) [cytosol] => ADP [cytosol] + H+ [cytosol] + Phosphatidylglycerophosphate (dioctadecanoyl, n-C18:0) [periplasm] + Phosphate [cytosol]
   Genes: OHGILKNJ_02423 or OHGILKNJ_02912

239. Phosphatidylglycerophosphate transport via ABC system (n-C18:1, periplasm)
   ATP [cytosol] + H2O [cytosol] + Phosphatidylglycerophosphate (dioctadec-11-enoyl, n-C18:1) [cytosol] => ADP [cytosol] + H+ [cytosol] + Phosphatidylglycerophosphate (dioctadec-11-enoyl, n-C18:1) [periplasm] + Phosphate [cytosol]
   Genes: OHGILKNJ_02423 or OHGILKNJ_02912

240. Pantothenate sodium symporter (periplasm)
   Sodium [periplasm] + (R)-Pantothenate [periplasm] => Sodium [cytosol] + (R)-Pantothenate [cytosol]
   Genes: OHGILKNJ_01850 or OHGILKNJ_04529

241. Propanal transport via channel (periplasm)
   Propanal [cytosol] <=> Propanal [periplasm]

242. Na+/Propionate symporter (periplasm)
   Sodium [periplasm] + Propionate (n-C3:0) [periplasm] => Sodium [cytosol] + Propionate (n-C3:0) [cytosol]
   Genes: OHGILKNJ_04087

243. L-Prolinylglycine (Pro-Gly) transport via ABC system (periplasm)
   ATP [cytosol] + H2O [cytosol] + L-Prolinylglycine [periplasm] => ADP [cytosol] + H+ [cytosol] + Phosphate [cytosol] + L-Prolinylglycine [cytosol]
   Genes: (OHGILKNJ_02329 and OHGILKNJ_02330 and OHGILKNJ_02777 and OHGILKNJ_03527) or (OHGILKNJ_01617 and OHGILKNJ_01618 and OHGILKNJ_01619 and OHGILKNJ_01620 and OHGILKNJ_01621) or (OHGILKNJ_01617 and OHGILKNJ_01618 and OHGILKNJ_01619 and OHGILKNJ_01621 and OHGILKNJ_03533) or (OHGILKNJ_02329 and OHGILKNJ_02330 and OHGILKNJ_02777 and OHGILKNJ_02779 and OHGILKNJ_03527)

244. L-proline transport via ABC system (periplasm)
   ATP [cytosol] + H2O [cytosol] + L-Proline [periplasm] => ADP [cytosol] + H+ [cytosol] + Phosphate [cytosol] + L-Proline [cytosol]
   Genes: OHGILKNJ_01645 or OHGILKNJ_03494 or (OHGILKNJ_00453 and OHGILKNJ_00454) or (OHGILKNJ_00452 and OHGILKNJ_00453 and OHGILKNJ_00454) or (OHGILKNJ_01842 and OHGILKNJ_01843 and OHGILKNJ_01844 and OHGILKNJ_01845)

245. L-proline reversible transport via proton symport (periplasm)
   H+ [periplasm] + L-Proline [periplasm] => H+ [cytosol] + L-Proline [cytosol]
   Genes: OHGILKNJ_00326 or OHGILKNJ_02368 or OHGILKNJ_04653

246. Na+/Proline-L symporter (periplasm)
   Sodium [periplasm] + L-Proline [periplasm] => Sodium [cytosol] + L-Proline [cytosol]
   Genes: OHGILKNJ_04087

247. Putrescine transport via ABC system (periplasm), EC 3.6.3.31
   ATP [cytosol] + H2O [cytosol] + Putrescine [periplasm] => ADP [cytosol] + H+ [cytosol] + Phosphate [cytosol] + Putrescine [cytosol]
   Genes: OHGILKNJ_00916 or OHGILKNJ_02101 or OHGILKNJ_04130 or (OHGILKNJ_04130 and OHGILKNJ_04131) or (OHGILKNJ_00916 and OHGILKNJ_04128 and OHGILKNJ_04129) or (OHGILKNJ_00917 and OHGILKNJ_04130 and OHGILKNJ_04131) or (OHGILKNJ_02862 and OHGILKNJ_02863 and OHGILKNJ_02864 and OHGILKNJ_02865)

248. Putrescine transport in via proton symport
   H+ [periplasm] + Putrescine [periplasm] => H+ [cytosol] + Putrescine [cytosol]
   Genes: OHGILKNJ_00313 or OHGILKNJ_04304

249. Pyridoxal import
   Pyridoxal [periplasm] => Pyridoxal [cytosol]

250. Pyruvate reversible transport via proton symport (periplasm)
   H+ [periplasm] + Pyruvate [periplasm] => H+ [cytosol] + Pyruvate [cytosol]

251. P methyltoluene passive diffusion
   P-methyltoluene [periplasm] => P-methyltoluene [cytosol]

252. R 3 Hydroxy acid transport diffusion C101   periplasm
   3 Hydroxy 4Z decenic acid [periplasm] <=> 3 Hydroxy 4Z decenic acid [cytosol]

253. D-ribose transport via ABC system (periplasm), EC 3.6.3.17
   ATP [cytosol] + H2O [cytosol] + D-Ribose [periplasm] => ADP [cytosol] + H+ [cytosol] + Phosphate [cytosol] + D-Ribose [cytosol]
   Genes: OHGILKNJ_03488 or OHGILKNJ_04263 or (OHGILKNJ_00740 and OHGILKNJ_02129) or (OHGILKNJ_00740 and OHGILKNJ_03488) or (OHGILKNJ_03239 and OHGILKNJ_03657) or (OHGILKNJ_04264 and OHGILKNJ_04268) or (OHGILKNJ_01766 and OHGILKNJ_01767 and OHGILKNJ_01768 and OHGILKNJ_01769) or (OHGILKNJ_01766 and OHGILKNJ_02581 and OHGILKNJ_04262 and OHGILKNJ_04764)

254. L-rhamnose transport via proton symport (periplasm)
   H+ [periplasm] + L-Rhamnose [periplasm] => H+ [cytosol] + L-Rhamnose [cytosol]
   Genes: OHGILKNJ_03789

255. Shikimate transport in via proton symport (periplasm)
   H+ [periplasm] + Shikimate [periplasm] => H+ [cytosol] + Shikimate [cytosol]
   Genes: OHGILKNJ_04726

256. Sulfite transport via ABC system (periplasm)
   ATP [cytosol] + H2O [cytosol] + Sulfite [periplasm] => ADP [cytosol] + H+ [cytosol] + Phosphate [cytosol] + Sulfite [cytosol]
   Genes: OHGILKNJ_03681 or OHGILKNJ_04130

257. Sulfoacetate transport via ABC system (periplasm)
   ATP [cytosol] + H2O [cytosol] + Sulfoacetate [periplasm] => ADP [cytosol] + H+ [cytosol] + Phosphate [cytosol] + Sulfoacetate [cytosol]
   Genes: OHGILKNJ_02934 or OHGILKNJ_03681 or OHGILKNJ_03682 or (OHGILKNJ_02931 and OHGILKNJ_02934) or (OHGILKNJ_02932 and OHGILKNJ_02934) or (OHGILKNJ_02931 and OHGILKNJ_02932 and OHGILKNJ_02934) or (OHGILKNJ_02931 and OHGILKNJ_02932 and OHGILKNJ_03791)

258. D-tartrate transport via proton symport (3 H) (periplasm)
   3 H+ [periplasm] + D-tartrate [periplasm] => 3 H+ [cytosol] + D-tartrate [cytosol]

259. Taurine transport via ABC system (periplasm), EC 3.6.3.36
   ATP [cytosol] + H2O [cytosol] + Taurine [periplasm] => ADP [cytosol] + H+ [cytosol] + Phosphate [cytosol] + Taurine [cytosol]
   Genes: OHGILKNJ_03681 or OHGILKNJ_03682 or (OHGILKNJ_00438 and OHGILKNJ_00439 and OHGILKNJ_01773) or (OHGILKNJ_02931 and OHGILKNJ_02932 and OHGILKNJ_03791)

260. Thiocyanate transport via diffusion  periplasm to periplasm
   Thiocyanate [periplasm] <=> Thiocyanate [cytosol]
   Genes: none (spontaneous)

261. Thymidine transport in via proton symport (periplasm)
   H+ [periplasm] + Thymidine [periplasm] => H+ [cytosol] + Thymidine [cytosol]
   Genes: OHGILKNJ_00671 or OHGILKNJ_03689

262. Thiamine transport via ABC system (periplasm)
   ATP [cytosol] + H2O [cytosol] + Thiamin [periplasm] => ADP [cytosol] + H+ [cytosol] + Phosphate [cytosol] + Thiamin [cytosol]
   Genes: OHGILKNJ_04610 and OHGILKNJ_04611 and OHGILKNJ_04612

263. Trinitrotoluene transport via diffusion  periplasm to cytosol  irreversible
   2 4 6 Trinitrotoluene [periplasm] => 2 4 6 Trinitrotoluene [cytosol]

264. Toluene transport via diffusion
   Toluene [periplasm] => Toluene [cytosol]

265. Tetracycline transport
   H+ [periplasm] + Tetracycline [periplasm] => H+ [cytosol] + Tetracycline [cytosol]

266. Uric acid transporter
   H+ [periplasm] + Urate [periplasm] => H+ [cytosol] + Urate [cytosol]

267. Uracil transport in via proton symport (periplasm)
   H+ [periplasm] + Uracil [periplasm] => H+ [cytosol] + Uracil [cytosol]
   Genes: OHGILKNJ_00592 or OHGILKNJ_02976

268. Urea transport via facilitate diffusion (periplasm)
   Urea [periplasm] <=> Urea [cytosol]
   Genes: OHGILKNJ_01387

269. Uridine transport in via proton symport (periplasm)
   H+ [periplasm] + Uridine [periplasm] => H+ [cytosol] + Uridine [cytosol]
   Genes: OHGILKNJ_00671 or OHGILKNJ_03689

270. Xanthine transport in via proton symport (periplasm)
   H+ [periplasm] + Xanthine [periplasm] => H+ [cytosol] + Xanthine [cytosol]
   Genes: OHGILKNJ_01309

271. Xanthosine transport via proton symport (periplasm)
   H+ [periplasm] + Xanthosine [periplasm] => H+ [cytosol] + Xanthosine [cytosol]
   Genes: OHGILKNJ_03689

272. L-xylulose transport in via proton symport (periplasm)
   H+ [periplasm] + L-Xylulose [periplasm] => H+ [cytosol] + L-Xylulose [cytosol]

273. D-xylose transport via ABC system (periplasm)
   ATP [cytosol] + H2O [cytosol] + D-Xylose [periplasm] => ADP [cytosol] + H+ [cytosol] + Phosphate [cytosol] + D-Xylose [cytosol]
   Genes: OHGILKNJ_03387 or OHGILKNJ_03657 or OHGILKNJ_04268

274. D-xylose transport in via proton symport (periplasm)
   H+ [periplasm] + D-Xylose [periplasm] => H+ [cytosol] + D-Xylose [cytosol]
   Genes: OHGILKNJ_01572 or OHGILKNJ_04051

275. Zinc transport out via antiport (periplasm)
   H+ [periplasm] + Potassium [periplasm] + Zinc [cytosol] => H+ [cytosol] + Potassium [cytosol] + Zinc [periplasm]
   Genes: OHGILKNJ_04187

276. 4-hydroxybenzoate transport out via antiporter
   4-Hydroxybenzoate [cytosol] + H+ [periplasm] => 4-Hydroxybenzoate [periplasm] + H+ [cytosol]
   Genes: OHGILKNJ_01868 and OHGILKNJ_01869

277. UHBZ1t LPAREN pp RPAREN
   4-Hydroxybenzoate [periplasm] + H+ [periplasm] => 4-Hydroxybenzoate [cytosol] + H+ [cytosol]
   Genes: OHGILKNJ_03819

278. L-arabinose transport via ABC system (periplasm), EC 3.6.3.17
   L-Arabinose [periplasm] + ATP [cytosol] + H2O [cytosol] => ADP [cytosol] + L-Arabinose [cytosol] + H+ [cytosol] + Phosphate [cytosol]
   Genes: OHGILKNJ_03657 or (OHGILKNJ_01089 and OHGILKNJ_03489)

279. L-arabinose transport via proton antiport (periplasm)
   L-Arabinose [cytosol] + H+ [periplasm] => L-Arabinose [periplasm] + H+ [cytosol]
   Genes: OHGILKNJ_01256 or OHGILKNJ_03547

280. L-arabinose transport via proton symport (periplasm)
   L-Arabinose [periplasm] + H+ [periplasm] => L-Arabinose [cytosol] + H+ [cytosol]
   Genes: OHGILKNJ_02793

281. Arginine/ornithine antiporter (periplasm)
   L-Arginine [periplasm] + Ornithine [cytosol] <=> L-Arginine [cytosol] + Ornithine [periplasm]
   Genes: OHGILKNJ_03836

282. L-arginine transport out via proton antiport (cytoplasm to periplasm)
   L-Arginine [cytosol] + H+ [periplasm] => L-Arginine [periplasm] + H+ [cytosol]
   Genes: OHGILKNJ_02247

283. L-arginine transport via ABC system (periplasm), EC 3.6.3.21
   L-Arginine [periplasm] + ATP [cytosol] + H2O [cytosol] => ADP [cytosol] + L-Arginine [cytosol] + H+ [cytosol] + Phosphate [cytosol]
   Genes: (OHGILKNJ_00988 and OHGILKNJ_02281) or (OHGILKNJ_00764 and OHGILKNJ_00765 and OHGILKNJ_00766) or (OHGILKNJ_00763 and OHGILKNJ_00764 and OHGILKNJ_00765 and OHGILKNJ_00766) or (OHGILKNJ_01842 and OHGILKNJ_01843 and OHGILKNJ_01844 and OHGILKNJ_01845) or (OHGILKNJ_02872 and OHGILKNJ_02873 and OHGILKNJ_02874 and OHGILKNJ_02875) or (OHGILKNJ_02871 and OHGILKNJ_02872 and OHGILKNJ_02873 and OHGILKNJ_02874 and OHGILKNJ_02875)

284. Ornithine transport via ABC system (periplasm), EC 3.6.3.21
   ATP [cytosol] + H2O [cytosol] + Ornithine [periplasm] => ADP [cytosol] + H+ [cytosol] + Ornithine [cytosol] + Phosphate [cytosol]
   Genes: (OHGILKNJ_02280 and OHGILKNJ_02281) or (OHGILKNJ_00764 and OHGILKNJ_00765 and OHGILKNJ_00766) or (OHGILKNJ_00763 and OHGILKNJ_00764 and OHGILKNJ_00765 and OHGILKNJ_00766)

285. D-carnitine transport via ABC system (periplasm)
   ATP [cytosol] + D-Carnitine [periplasm] + H2O [cytosol] => ADP [cytosol] + D-Carnitine [cytosol] + H+ [cytosol] + Phosphate [cytosol]
   Genes: (OHGILKNJ_00453 and OHGILKNJ_00454) or (OHGILKNJ_00452 and OHGILKNJ_00453 and OHGILKNJ_00454)

286. L-carnitine/D-carnitine antiporter (periplasm)
   D-Carnitine [cytosol] + L-Carnitine [periplasm] => D-Carnitine [periplasm] + L-Carnitine [cytosol]

287. D-carnitine outward transport (H+ antiport)
   D-Carnitine [periplasm] + H+ [periplasm] => D-Carnitine [cytosol] + H+ [cytosol]
   Genes: OHGILKNJ_00326 or OHGILKNJ_04653

288. L-cysteine export via ABC system (cytoplasm to periplasm), EC 3.6.3.21
   ATP [cytosol] + L-Cysteine [cytosol] + H2O [cytosol] => ADP [cytosol] + L-Cysteine [periplasm] + H+ [cytosol] + Phosphate [cytosol]
   Genes: OHGILKNJ_02893 and OHGILKNJ_02894

289. L-cysteine uptake via ABC system (periplasm), EC 3.6.3.21
   ATP [cytosol] + L-Cysteine [periplasm] + H2O [cytosol] => ADP [cytosol] + L-Cysteine [cytosol] + H+ [cytosol] + Phosphate [cytosol]
   Genes: (OHGILKNJ_00824 and OHGILKNJ_00988 and OHGILKNJ_02544) or (OHGILKNJ_00995 and OHGILKNJ_01178 and OHGILKNJ_02544)

290. L-cysteine export via facilitated transport
   L-Cysteine [cytosol] => L-Cysteine [periplasm]
   Genes: OHGILKNJ_00435 or OHGILKNJ_00845 or OHGILKNJ_04067

291. D-arabinose transport via ABC system (periplasm)
   D Arabinose [periplasm] + ATP [cytosol] + H2O [cytosol] => ADP [cytosol] + D Arabinose [cytosol] + H+ [cytosol] + Phosphate [cytosol]
   Genes: OHGILKNJ_03657

292. D-arabinose transport via proton antiport (periplasm)
   D Arabinose [cytosol] + H+ [periplasm] => D Arabinose [periplasm] + H+ [cytosol]
   Genes: OHGILKNJ_03547

293. Iron (II) transport via ABC system (GTP) (periplasm)
   Fe2+ [periplasm] + GTP [cytosol] + H2O [cytosol] => Fe2+ [cytosol] + GDP [cytosol] + H+ [cytosol] + Phosphate [cytosol]
   Genes: OHGILKNJ_00549

294. Iron(II) transport out via antiport (periplasm)
   Fe2+ [cytosol] + H+ [periplasm] + Potassium [periplasm] => Fe2+ [periplasm] + H+ [cytosol] + Potassium [cytosol]
   Genes: OHGILKNJ_04187

295. Formate transport via proton symport (uptake only, periplasm)
   Formate [periplasm] + H+ [periplasm] => Formate [cytosol] + H+ [cytosol]
   Genes: OHGILKNJ_02904

296. Formate transport via diffusion (cytoplasm to periplasm)
   Formate [cytosol] => Formate [periplasm]
   Genes: OHGILKNJ_02904

297. Oxalate:Formate antiporter (periplasm)
   Formate [cytosol] + Oxalate [periplasm] <=> Formate [periplasm] + Oxalate [cytosol]
   Genes: OHGILKNJ_00690

298. Glycine transport in via proton symport (periplasm)
   Glycine [periplasm] + H+ [periplasm] => Glycine [cytosol] + H+ [cytosol]
   Genes: OHGILKNJ_02984

299. Glycine transport via facillitated diffusion
   Glycine [cytosol] <=> Glycine [periplasm]
   Genes: OHGILKNJ_01387

300. Guanosine transport in via proton symport (periplasm)
   Guanosine [periplasm] + H+ [periplasm] => Guanosine [cytosol] + H+ [cytosol]
   Genes: OHGILKNJ_03689

301. Guanosine transport out via proton antiport (periplasm)
   Guanosine [cytosol] + H+ [periplasm] => Guanosine [periplasm] + H+ [cytosol]
   Genes: OHGILKNJ_04223

302. Glutathione export via ABC system (cytoplasm to periplasm)
   ATP [cytosol] + Reduced glutathione [cytosol] + H2O [cytosol] => ADP [cytosol] + Reduced glutathione [periplasm] + H+ [cytosol] + Phosphate [cytosol]
   Genes: OHGILKNJ_02424 or (OHGILKNJ_02893 and OHGILKNJ_02894)

303. Reduced glutathione via ABC system (periplasm)
   ATP [cytosol] + Reduced glutathione [periplasm] + H2O [cytosol] => ADP [cytosol] + Reduced glutathione [cytosol] + H+ [cytosol] + Phosphate [cytosol]
   Genes: OHGILKNJ_02841 and OHGILKNJ_02842 and OHGILKNJ_02843 and OHGILKNJ_02844

304. Inosine transport in via proton symport (periplasm)
   H+ [periplasm] + Inosine [periplasm] => H+ [cytosol] + Inosine [cytosol]
   Genes: OHGILKNJ_00671 or OHGILKNJ_03689

305. Inosine transport out via proton antiport (perisplasm)
   H+ [periplasm] + Inosine [cytosol] => H+ [cytosol] + Inosine [periplasm]
   Genes: OHGILKNJ_04223

306. Lactose transport via proton aniport (periplasm)
   H+ [periplasm] + Lactose [cytosol] => H+ [cytosol] + Lactose [periplasm]
   Genes: OHGILKNJ_01256 or OHGILKNJ_03547 or OHGILKNJ_04418 or OHGILKNJ_04607

307. Lactose transport via proton symport (periplasm)
   H+ [periplasm] + Lactose [periplasm] => H+ [cytosol] + Lactose [cytosol]
   Genes: OHGILKNJ_03222 or OHGILKNJ_04160

308. L-leucine transport via ABC system (periplasm)
   ATP [cytosol] + H2O [cytosol] + L-Leucine [periplasm] => ADP [cytosol] + H+ [cytosol] + L-Leucine [cytosol] + Phosphate [cytosol]
   Genes: (OHGILKNJ_03206 and OHGILKNJ_03207) or (OHGILKNJ_03205 and OHGILKNJ_03208 and OHGILKNJ_03209) or (OHGILKNJ_00361 and OHGILKNJ_00363 and OHGILKNJ_00364 and OHGILKNJ_00365) or (OHGILKNJ_00362 and OHGILKNJ_00363 and OHGILKNJ_00364 and OHGILKNJ_00365) or (OHGILKNJ_01842 and OHGILKNJ_01843 and OHGILKNJ_01844 and OHGILKNJ_01845) or (OHGILKNJ_03205 and OHGILKNJ_03207 and OHGILKNJ_03208 and OHGILKNJ_03209) or (OHGILKNJ_00361 and OHGILKNJ_00362 and OHGILKNJ_00363 and OHGILKNJ_00364 and OHGILKNJ_00365)

309. L-leucine transport out via proton antiport (periplasm)
   H+ [periplasm] + L-Leucine [cytosol] => H+ [cytosol] + L-Leucine [periplasm]
   Genes: OHGILKNJ_03718

310. L-leucine reversible transport via proton symport (periplasm)
   H+ [periplasm] + L-Leucine [periplasm] => H+ [cytosol] + L-Leucine [cytosol]
   Genes: OHGILKNJ_02367

311. L-lysine transport via ABC system (periplasm), EC 3.6.3.21
   ATP [cytosol] + H2O [cytosol] + L-Lysine [periplasm] => ADP [cytosol] + H+ [cytosol] + L-Lysine [cytosol] + Phosphate [cytosol]
   Genes: OHGILKNJ_04276 or (OHGILKNJ_00988 and OHGILKNJ_02281) or (OHGILKNJ_02280 and OHGILKNJ_02281) or (OHGILKNJ_00764 and OHGILKNJ_00765 and OHGILKNJ_00766) or (OHGILKNJ_00763 and OHGILKNJ_00764 and OHGILKNJ_00765 and OHGILKNJ_00766)

312. L-lysine transport out via proton antiport (cytoplasm to periplasm)
   H+ [periplasm] + L-Lysine [cytosol] => H+ [cytosol] + L-Lysine [periplasm]
   Genes: OHGILKNJ_02247 or OHGILKNJ_02307

313. L-lysine transport in via proton symport (periplasm)
   H+ [periplasm] + L-Lysine [periplasm] => H+ [cytosol] + L-Lysine [cytosol]
   Genes: OHGILKNJ_04411

314. Melibiose transport in via symport (periplasm)
   H+ [periplasm] + Melibiose [periplasm] => H+ [cytosol] + Melibiose [cytosol]
   Genes: OHGILKNJ_03174 or OHGILKNJ_03222

315. Melibiose transport in via antiport (periplasm)
   H+ [periplasm] + Melibiose [cytosol] => H+ [cytosol] + Melibiose [periplasm]
   Genes: OHGILKNJ_01256 or OHGILKNJ_03547

316. L-methionine transport via ABC system (periplasm)
   ATP [cytosol] + H2O [cytosol] + L-Methionine [periplasm] => ADP [cytosol] + H+ [cytosol] + L-Methionine [cytosol] + Phosphate [cytosol]
   Genes: (OHGILKNJ_04439 and OHGILKNJ_04440) or (OHGILKNJ_04439 and OHGILKNJ_04441) or (OHGILKNJ_02196 and OHGILKNJ_03555 and OHGILKNJ_03795) or (OHGILKNJ_03659 and OHGILKNJ_03660 and OHGILKNJ_03661) or (OHGILKNJ_04439 and OHGILKNJ_04440 and OHGILKNJ_04441) or (OHGILKNJ_01842 and OHGILKNJ_01843 and OHGILKNJ_01844 and OHGILKNJ_01845)

317. L-methionine tranport out via proton antiport (periplasm)
   H+ [periplasm] + L-Methionine [cytosol] => H+ [cytosol] + L-Methionine [periplasm]
   Genes: OHGILKNJ_03718

318. Manganese transport in via permease (no H+)
   Manganese [cytosol] => Manganese [periplasm]
   Genes: OHGILKNJ_01580

319. Manganese (Mn+2) transport in via proton symport (periplasm)
   H+ [periplasm] + Manganese [periplasm] => H+ [cytosol] + Manganese [cytosol]
   Genes: OHGILKNJ_00672

320. Protoheme transport via ABC system  periplasm to cytosol
   ATP [cytosol] + H2O [cytosol] + Protoheme [periplasm] => ADP [cytosol] + H+ [cytosol] + Protoheme [cytosol] + Phosphate [cytosol]
   Genes: OHGILKNJ_03432 and OHGILKNJ_03433

321. Protoheme transport via ABC system (periplasm), EC 3.6.3.41
   ATP [cytosol] + H2O [cytosol] + Protoheme [cytosol] => ADP [cytosol] + H+ [cytosol] + Protoheme [periplasm] + Phosphate [cytosol]
   Genes: OHGILKNJ_00701 or (OHGILKNJ_00699 and OHGILKNJ_00700 and OHGILKNJ_00701) or (OHGILKNJ_00699 and OHGILKNJ_00700 and OHGILKNJ_00701 and OHGILKNJ_00702 and OHGILKNJ_00703)

322. L-phenylalanine reversible transport via proton symport (periplasm)
   H+ [periplasm] + L-Phenylalanine [periplasm] => H+ [cytosol] + L-Phenylalanine [cytosol]
   Genes: OHGILKNJ_00178 or OHGILKNJ_02162 or OHGILKNJ_02770 or OHGILKNJ_04556

323. L-phenylalanine transport out (periplasm)
   L-Phenylalanine [cytosol] => L-Phenylalanine [periplasm]
   Genes: OHGILKNJ_02162

324. L-serine reversible transport via proton symport (periplasm)
   H+ [periplasm] + L-Serine [periplasm] => H+ [cytosol] + L-Serine [cytosol]
   Genes: OHGILKNJ_02850

325. L-serine export via facilitated transport
   L-Serine [cytosol] => L-Serine [periplasm]
   Genes: OHGILKNJ_00845

326. L-serine via sodium symport (periplasm)
   Sodium [periplasm] + L-Serine [periplasm] => Sodium [cytosol] + L-Serine [cytosol]
   Genes: OHGILKNJ_04777

327. Spermidine transport via ABC system (periplasm), EC 3.6.3.31
   ATP [cytosol] + H2O [cytosol] + Spermidine [periplasm] => ADP [cytosol] + H+ [cytosol] + Phosphate [cytosol] + Spermidine [cytosol]
   Genes: OHGILKNJ_04130 or (OHGILKNJ_04130 and OHGILKNJ_04131) or (OHGILKNJ_00916 and OHGILKNJ_04128 and OHGILKNJ_04129) or (OHGILKNJ_00917 and OHGILKNJ_04130 and OHGILKNJ_04131)

328. Spermidine transport out via proton antiport (periplasm)
   H+ [periplasm] + Spermidine [cytosol] => H+ [cytosol] + Spermidine [periplasm]
   Genes: OHGILKNJ_02166 and OHGILKNJ_02167

329. L-threonine transport via ABC system (periplasm)
   ATP [cytosol] + H2O [cytosol] + L-Threonine [periplasm] => ADP [cytosol] + H+ [cytosol] + Phosphate [cytosol] + L-Threonine [cytosol]
   Genes: (OHGILKNJ_00361 and OHGILKNJ_00363 and OHGILKNJ_00364 and OHGILKNJ_00365) or (OHGILKNJ_03205 and OHGILKNJ_03207 and OHGILKNJ_03208 and OHGILKNJ_03209) or (OHGILKNJ_00361 and OHGILKNJ_00362 and OHGILKNJ_00363 and OHGILKNJ_00364 and OHGILKNJ_00365)

330. L-threonine efflux transport via proton antiport (periplasm)
   H+ [periplasm] + L-Threonine [cytosol] => H+ [cytosol] + L-Threonine [periplasm]
   Genes: OHGILKNJ_01737 or OHGILKNJ_02826 or OHGILKNJ_04625

331. L-threonine  via sodium symport (periplasm)
   Sodium [periplasm] + L-Threonine [periplasm] => Sodium [cytosol] + L-Threonine [cytosol]
   Genes: OHGILKNJ_04777

332. L-tryptophan reversible transport via proton symport (periplasm)
   H+ [periplasm] + L-Tryptophan [periplasm] => H+ [cytosol] + L-Tryptophan [cytosol]
   Genes: OHGILKNJ_00178 or OHGILKNJ_01642 or OHGILKNJ_02162 or OHGILKNJ_02659 or OHGILKNJ_02770 or OHGILKNJ_04556

333. L-tryptophan transport out (periplasm)
   L-Tryptophan [cytosol] => L-Tryptophan [periplasm]
   Genes: OHGILKNJ_02162

334. L-tyrosine reversible transport via proton symport (periplasm)
   H+ [periplasm] + L-Tyrosine [periplasm] => H+ [cytosol] + L-Tyrosine [cytosol]
   Genes: OHGILKNJ_00178 or OHGILKNJ_02162 or OHGILKNJ_02770 or OHGILKNJ_04556

335. L-tyrosine transport out (periplasm)
   L-Tyrosine [cytosol] => L-Tyrosine [periplasm]
   Genes: OHGILKNJ_02162

336. L-valine transport via ABC system (periplasm)
   ATP [cytosol] + H2O [cytosol] + L-Valine [periplasm] => ADP [cytosol] + H+ [cytosol] + Phosphate [cytosol] + L-Valine [cytosol]
   Genes: (OHGILKNJ_03206 and OHGILKNJ_03207) or (OHGILKNJ_03205 and OHGILKNJ_03208 and OHGILKNJ_03209) or (OHGILKNJ_00361 and OHGILKNJ_00363 and OHGILKNJ_00364 and OHGILKNJ_00365) or (OHGILKNJ_01842 and OHGILKNJ_01843 and OHGILKNJ_01844 and OHGILKNJ_01845) or (OHGILKNJ_03205 and OHGILKNJ_03207 and OHGILKNJ_03208 and OHGILKNJ_03209) or (OHGILKNJ_00361 and OHGILKNJ_00362 and OHGILKNJ_00363 and OHGILKNJ_00364 and OHGILKNJ_00365)

337. L-valine transport out via proton antiport (periplasm)
   H+ [periplasm] + L-Valine [cytosol] => H+ [cytosol] + L-Valine [periplasm]
   Genes: OHGILKNJ_00450

338. L-valine reversible transport via proton symport (periplasm)
   H+ [periplasm] + L-Valine [periplasm] => H+ [cytosol] + L-Valine [cytosol]
   Genes: OHGILKNJ_00450 or OHGILKNJ_02367

Subsystem: Transport, Inner Membrane